Cardiolipin Biosynthesis CL(i-14:0/i-12:0/i-15:0/i-20:0) (SMP0061822, PW062774)

Organism: Homo sapiens
Category: Metabolite Pathway / Disease

Description:
Cardiolipin (CL) is an important component of the inner mitochondrial membrane where it constitutes about 20% of the total lipid composition. It is essential for the optimal function of numerous enzymes that are involved in mitochondrial energy metabolism. (Wikipedia) Cardiolipin biosynthesis occurs mainly in the mitochondria, but there also exists an alternative synthesis route for CDP-diacylglycerol that takes place in the endoplasmic reticulum. This second route may supplement this pathway. All membrane-localized enzymes are coloured dark green in the image. First, dihydroxyacetone phosphate (or glycerone phosphate) from glycolysis is used by the cytosolic enzyme glycerol-3-phosphate dehydrogenase [NAD(+)] to synthesize sn-glycerol 3-phosphate. Second, the mitochondrial outer membrane enzyme glycerol-3-phosphate acyltransferase esterifies an acyl-group to the sn-1 position of sn-glycerol 3-phosphate to form 1-acyl-sn-glycerol 3-phosphate (lysophosphatidic acid or LPA). Third, the enzyme 1-acyl-sn-glycerol-3-phosphate acyltransferase converts LPA into phosphatidic acid (PA or 1,2-diacyl-sn-glycerol 3-phosphate) by esterifying an acyl-group to the sn-2 position of the glycerol backbone. PA is then transferred to the inner mitochondrial membrane to continue cardiolipin synthesis. Fourth, magnesium-dependent phosphatidate cytidylyltransferase catalyzes the conversion of PA into CDP-diacylglycerol. Fifth, CDP-diacylglycerol--glycerol-3-phosphate 3-phosphatidyltransferase synthesizes phosphatidylglycerophosphate (PGP). Sixth, phosphatidylglycerophosphatase and protein-tyrosine phosphatase dephosphorylates PGP to form phosphatidylglycerol (PG). Last, cardiolipin synthase catalyzes the synthesis of cardiolipin by transferring a phosphatidyl group from a second CDP-diacylglycerol to PG. It requires a divalent metal cation cofactor. Newly synthesized cardiolipins undergo remodeling, a process carried out by the enzyme tafazzin. A mutated tafazzin gene disrupts this post-synthetic remodeling and causes Barth syndrome (BTHS), an X-linked human disease (PMID: 16973164). BTHS patients seem to lack acyl specificity and consequently, many potential cardiolipin species can exist (PMID: 16226238).

Reactions and transport:
1. NADH + Dihydroxyacetone phosphate + Hydrogen Ion => NAD + Glycerol 3-phosphate; catalysed by Glycerol-3-phosphate dehydrogenase [NAD(+)], cytoplasmic (GPD1)
2. Isotetradecanoyl-CoA + Glycerol 3-phosphate => Coenzyme A + LPA(i-14:0/0:0); catalysed by Glycerol-3-phosphate acyltransferase 1, mitochondrial (GPAM)
3. LPA(i-14:0/0:0) + Isododecanoyl-CoA => Coenzyme A + PA(i-14:0/i-12:0); catalysed by 1-acyl-sn-glycerol-3-phosphate acyltransferase epsilon (AGPAT5)
4. PA(i-14:0/i-12:0) + Cytidine triphosphate => CDP-DG(i-14:0/i-12:0) + Pyrophosphate; catalysed by Phosphatidate cytidylyltransferase 2 (CDS2); EC 2.7.7.41
5. CDP-DG(i-14:0/i-12:0) + Glycerol 3-phosphate => Cytidine monophosphate + PGP(i-14:0/i-12:0); catalysed by CDP-diacylglycerol--glycerol-3-phosphate 3-phosphatidyltransferase, mitochondrial (PGS1); EC 2.7.8.5
6. Water + PGP(i-14:0/i-12:0) => PG(i-14:0/i-12:0) + Phosphate; catalysed by Phosphatidylglycerophosphatase and protein-tyrosine phosphatase 1 (PTPMT1)
7. PG(i-14:0/i-12:0) + CDP-DG(i-15:0/i-20:0) => Cytidine monophosphate + CL(i-14:0/i-12:0/i-15:0/i-20:0); catalysed by Cardiolipin synthase (CRLS1)

Linked pathways:
Glycolysis via Dihydroxyacetone phosphate

Proteins:
Phosphatidate cytidylyltransferase 2 (CDS2, O95674); Cardiolipin synthase (CRLS1, Q9UJA2); CDP-diacylglycerol--glycerol-3-phosphate 3-phosphatidyltransferase, mitochondrial (PGS1, Q32NB8); Glycerol-3-phosphate acyltransferase 1, mitochondrial (GPAM, Q9HCL2); Glycerol-3-phosphate dehydrogenase [NAD(+)], cytoplasmic (GPD1, P21695); Phosphatidylglycerophosphatase and protein-tyrosine phosphatase 1 (PTPMT1, Q8WUK0); 1-acyl-sn-glycerol-3-phosphate acyltransferase epsilon (AGPAT5, Q9NUQ2)

Metabolites:
CDP-DG(i-14:0/i-12:0); CDP-DG(i-15:0/i-20:0); CL(i-14:0/i-12:0/i-15:0/i-20:0); Coenzyme A; Cytidine monophosphate; Cytidine triphosphate; Dihydroxyacetone phosphate; Glycerol 3-phosphate; Hydrogen Ion; Isododecanoyl-CoA; Isotetradecanoyl-CoA; LPA(i-14:0/0:0); NAD; NADH; PA(i-14:0/i-12:0); PG(i-14:0/i-12:0); PGP(i-14:0/i-12:0); Phosphate; Pyrophosphate; Water

References:
PMID 16678169, PMID 21173190, PMID 22409430, PMID 18238778, PMID 16460752, PMID 24549054, PMID 7772607, PMID 14702039, PMID 17974005